Starch and sucrose metabolism in Burkholderia sp. CCGE1001
Subsystem of Path2Models BMID000000141256, a genome-scale metabolic model of Burkholderia sp. CCGE1001. It holds 25 reactions and 45 genes.
The model assigns no subsystems; reactions are grouped by the KEGG pathway of their KEGG reaction, so a group may be only a fragment of its pathway. Arrows are two-way because the pipeline did not curate directions.

- beta-D-fructofuranose 6-phosphate(2-) <-> alpha-D-glucose 6-phosphate(2-) in the intracellular. alpha-D-Glucose 6-phosphate ketol-isomerase (EC 5.3.1.9), encoded by BC1001_1697 or MetaCyc_GI28_1712_MONOMER.
- alpha-D-glucose 6-phosphate(2-) <-> alpha-D-glucose 1-phosphate(2-) in the intracellular. alpha-D-Glucose 1-phosphate 1,6-phosphomutase (EC 5.4.2.10, 5.4.2.2, 5.4.2.5, 5.4.2.6, 5.4.2.8), encoded by BC1001_0692 or MetaCyc_GI28_697_MONOMER.
- H(+) + diphosphate(3-) + UDP-D-glucose(2-) <-> H(+) + UTP (3-) + alpha-D-glucose 1-phosphate(2-) in the intracellular. UTP:alpha-D-glucose-1-phosphate uridylyltransferase (EC 2.7.7.9), encoded by BC1001_1641 or BC1001_2447 or MetaCyc_GI28_4693_MONOMER or MetaCyc_GI28_1656_MONOMER or MetaCyc_GI28_2481_MONOMER.
- H(+) + ATP + alpha-D-glucose 1-phosphate(2-) <-> diphosphate(3-) + ADP-D-glucose in the intracellular. ATP:alpha-D-glucose-1-phosphate adenylyltransferase (EC 2.7.7.27), encoded by BC1001_1270 or MetaCyc_GI28_1285_MONOMER.
- linear maltodextrin + ADP <-> ADP-D-glucose + linear maltodextrin in the intracellular. ADP-glucose:1,4-alpha-D-glucan 4-alpha-D-glucosyltransferase (EC 2.4.1.21), encoded by BC1001_1269 or BC1001_3666.
- linear maltodextrin <-> starch in the intracellular. 1,4-alpha-D-Glucan:1,4-alpha-D-glucan 6-alpha-D-(1,4-alpha-D-glucano)-transferase (EC 2.4.1.18), encoded by BC1001_4921.
- starch <-> starch + H2O in the intracellular. 1,4-alpha-D-Glucan glucanohydrolase (EC 3.2.1.1), encoded by BC1001_3606 or BC1001_4922.
- linear maltodextrin + alpha-D-glucose 1-phosphate(2-) <-> starch + phosphate in the intracellular. 1,4-alpha-D-Glucan:orthophosphate alpha-D-glucosyltransferase (EC 2.4.1.1), encoded by BC1001_5232.
- alpha,alpha-trehalose <-> starch in the intracellular. R09995, encoded by BC1001_3641 or BC1001_4917 or BC1001_4919 or BC1001_4920.
- maltose <-> D-glucopyranose + linear maltodextrin in the intracellular. 1,4-alpha-D-Glucan:1,4-alpha-D-glucan 4-alpha-D-glycosyltransferase (EC 2.4.1.25), encoded by BC1001_4918 or BC1001_2212 or BC1001_3607.
- linear maltodextrin + phosphate <-> alpha-maltose 1-phosphate + linear maltodextrin in the intracellular. alpha-maltose 1-phosphate:(1->4)-alpha-D-glucan 4-alpha-D-maltosyltransferase (EC 2.4.99.16), encoded by BC1001_4923.
- alpha,alpha-trehalose + H2O <-> 2 D-glucopyranose in the intracellular. alpha,alpha-trehalose glucohydrolase (EC 3.2.1.28), encoded by BC1001_3681 or BC1001_3709.
- H(+) + alpha,alpha-trehalose + ADP <-> D-glucopyranose + ADP-D-glucose in the intracellular. ADP-glucose: D-glucose 1-alpha-D-glucosyltransferase (EC 2.4.1.245), encoded by MetaCyc_GI28_4991_MONOMER.
- H(+) + alpha-D-glucose 6-phosphate(2-) + ADP <-> ATP + alpha-D-glucose in the intracellular. ATP:alpha-D-glucose 6-phosphotransferase (EC 2.7.1.1, 2.7.1.2), encoded by BC1001_0783 or BC1001_4707.
- sucrose + H2O <-> beta-D-fructofuranose + alpha-D-glucose in the intracellular. sucrose alpha-glucohydrolase (EC 3.2.1.20, 3.2.1.21, 3.2.1.22, 3.2.1.26, 3.2.1.48), encoded by BC1001_2212 or BC1001_3607.
- maltose + H2O <-> 2 alpha-D-glucose in the intracellular. maltose glucohydrolase (EC 3.2.1.20), encoded by BC1001_2212 or BC1001_3607 or BC1001_4918.
- H2O + alpha-D-glucose 6-phosphate(2-) <-> phosphate + alpha-D-glucose in the intracellular. alpha-D-Glucose 6-phosphate phosphohydrolase (EC 3.1.3.9), encoded by BC1001_0783 or BC1001_4707.
- H(+) + ADP + beta-D-fructofuranose 6-phosphate(2-) <-> beta-D-fructofuranose + ATP in the intracellular. ATP:D-fructose 6-phosphotransferase (EC 2.7.1.1, 2.7.1.4), encoded by BC1001_0147.
- H(+) + UDP + alpha,alpha-trehalose 6-phosphate(2-) <-> alpha-D-glucose 6-phosphate(2-) + UDP-D-glucose(2-) in the intracellular. UDPglucose:D-glucose-6-phosphate 1-alpha-D-glucosyltransferase (EC 2.4.1.15), encoded by BC1001_0887 or BC1001_1668 or BC1001_2518 or MetaCyc_GI28_894_MONOMER or MetaCyc_GI28_1683_MONOMER or MetaCyc_GI28_2555_MONOMER.
- H2O + UDP-D-glucose(2-) + 2 NAD(+) <-> 3 H(+) + 2 NADH(2-) + UDP-alpha-D-glucuronate(3-) in the intracellular. UDP-glucose:NAD+ 6-oxidoreductase (EC 1.1.1.22), encoded by BC1001_1658 or BC1001_2627 or MetaCyc_GI28_1673_MONOMER or MetaCyc_GI28_2669_MONOMER.
- UDP + Cellulose <-> UDP-D-glucose(2-) + Cellulose in the intracellular. UDP-glucose:glycogen 4-alpha-D-glucosyltransferase (EC 2.4.1.12), encoded by BC1001_5325.
- H2O + Cellulose <-> cellobiose + Cellulose in the intracellular. 1,4-(1,3;1,4)-beta-D-Glucan 4-glucanohydrolase (EC 3.2.1.4, 3.2.1.91), encoded by BC1001_5323.
- H2O + alpha,alpha-trehalose 6-phosphate(2-) <-> alpha,alpha-trehalose + phosphate in the intracellular. Trehalose-6-phosphate phosphohydrolase (EC 3.1.3.12), encoded by BC1001_2519 or MetaCyc_GI28_2556_MONOMER.
- alpha,alpha-trehalose <-> maltose in the intracellular. Maltose alpha-D-glucosylmutase (EC 5.4.99.16, 5.4.99.6), encoded by BC1001_3606 or BC1001_4922.
- beta-D-glucose 1-phosphate(2-) <-> beta-D-glucose 6-phosphate(2-) in the intracellular. beta-D-Glucose 1-phosphate 1,6-phosphomutase (EC 5.4.2.6), no gene assigned.

Genes: BC1001_1697, MetaCyc_GI28_1712_MONOMER, BC1001_0692, MetaCyc_GI28_697_MONOMER, BC1001_0783, BC1001_4707, BC1001_1641, BC1001_2447, MetaCyc_GI28_4693_MONOMER, MetaCyc_GI28_1656_MONOMER, MetaCyc_GI28_2481_MONOMER, BC1001_1658, BC1001_2627, MetaCyc_GI28_1673_MONOMER, MetaCyc_GI28_2669_MONOMER, BC1001_0147, BC1001_2212, BC1001_3607, BC1001_5323, BC1001_5325, BC1001_0887, BC1001_1668, BC1001_2518, MetaCyc_GI28_894_MONOMER, MetaCyc_GI28_1683_MONOMER, MetaCyc_GI28_2555_MONOMER, BC1001_1270, MetaCyc_GI28_1285_MONOMER, BC1001_4921, BC1001_2519, MetaCyc_GI28_2556_MONOMER, BC1001_3681, BC1001_3709, BC1001_3606, BC1001_4922, BC1001_4918, BC1001_5232, BC1001_1269, BC1001_3666, BC1001_4923, BC1001_3641, BC1001_4917, BC1001_4919, BC1001_4920, MetaCyc_GI28_4991_MONOMER